One subsystem of ecModel_batch (SysBioChalmers/EnzymeConstrained_humanModels), a genome-scale metabolic model of Homo sapiens: 968 reactions and 56 genes (part 2 of 7).

162. Production of 3-Hydroxyoctadecanoylcarnitine (reversible) (arm)
   CoA + 3-Hydroxyoctadecanoyl Carnitine -> pmet_C18OHc_REV  (cytosol)
   Genes: CPT1A or CPT1C or CPT1B

163. Production of 3-Hydroxyoctadecanoylcarnitine (reversible) (No1)
   0.0057438 prot_P50416 [extracellular] + pmet_C18OHc_REV [cytosol] -> L-carnitine [cytosol] + (S)-3-Hydroxyoctadecanoyl Coenzyme A [cytosol]
   Genes: CPT1A

164. Transport of (S)-3-Hydroxyoctadecanoyl Coenzyme A from Mitochondria into the Cytosol (reversible)
   (S)-3-Hydroxyoctadecanoyl Coenzyme A [cytosol] -> (S)-3-Hydroxyoctadecanoyl Coenzyme A [mitochondria]
   Genes: DBI

165. Transport of (S)-3-Hydroxyoctadecanoyl Coenzyme A from Mitochondria into the Cytosol
   (S)-3-Hydroxyoctadecanoyl Coenzyme A [mitochondria] -> (S)-3-Hydroxyoctadecanoyl Coenzyme A [cytosol]
   Genes: DBI

166. Production of 3-Hydroxybytyryl Carnitinec (arm)
   L-carnitine + (R)-3-hydroxybutanoyl-CoA -> pmet_C4OHc  (cytosol)
   Genes: CPT1A or CPT1C or CPT1B

167. Production of 3-Hydroxybytyryl Carnitinec (No1)
   0.0057438 prot_P50416 [extracellular] + pmet_C4OHc [cytosol] -> CoA [cytosol] + 3-Hydroxy Butyryl Carnitine [cytosol]
   Genes: CPT1A

168. Production of 3-Hydroxybytyryl Carnitinec (reversible) (arm)
   CoA + 3-Hydroxy Butyryl Carnitine -> pmet_C4OHc_REV  (cytosol)
   Genes: CPT1A or CPT1C or CPT1B

169. Production of 3-Hydroxybytyryl Carnitinec (reversible) (No1)
   0.0057438 prot_P50416 [extracellular] + pmet_C4OHc_REV [cytosol] -> L-carnitine [cytosol] + (R)-3-hydroxybutanoyl-CoA [cytosol]
   Genes: CPT1A

170. Transport of (R)-3-Hydroxybutanoyl Coenzyme A into Cytosol (reversible)
   (R)-3-hydroxybutanoyl-CoA [cytosol] -> (R)-3-hydroxybutanoyl-CoA [mitochondria]
   Genes: DBI

171. Transport of (R)-3-Hydroxybutanoyl Coenzyme A into Cytosol
   (R)-3-hydroxybutanoyl-CoA [mitochondria] -> (R)-3-hydroxybutanoyl-CoA [cytosol]
   Genes: DBI

172. Production of Tiglylcarnitine (arm)
   L-carnitine + tiglyl-CoA -> pmet_C51CPT1  (cytosol)
   Genes: CPT1A or CPT1C or CPT1B

173. Production of Tiglylcarnitine (No1)
   0.0057438 prot_P50416 [extracellular] + pmet_C51CPT1 [cytosol] -> CoA [cytosol] + Tiglyl Carnitine [cytosol]
   Genes: CPT1A

174. Production of Tiglylcarnitine (reversible) (arm)
   CoA + Tiglyl Carnitine -> pmet_C51CPT1_REV  (cytosol)
   Genes: CPT1A or CPT1C or CPT1B

175. Production of Tiglylcarnitine (reversible) (No1)
   0.0057438 prot_P50416 [extracellular] + pmet_C51CPT1_REV [cytosol] -> L-carnitine [cytosol] + tiglyl-CoA [cytosol]
   Genes: CPT1A

176. Production of Hexanoylcarnitine (arm)
   hexanoyl-CoA + L-carnitine -> pmet_C60CPT1  (cytosol)
   Genes: CPT1A or CPT1C or CPT1B

177. Production of Hexanoylcarnitine (No1)
   0.0057438 prot_P50416 [extracellular] + pmet_C60CPT1 [cytosol] -> CoA [cytosol] + Hexanoyl Carnitine [cytosol]
   Genes: CPT1A

178. Production of Hexanoylcarnitine (reversible) (arm)
   CoA + Hexanoyl Carnitine -> pmet_C60CPT1_REV  (cytosol)
   Genes: CPT1A or CPT1C or CPT1B

179. Production of Hexanoylcarnitine (reversible) (No1)
   0.0057438 prot_P50416 [extracellular] + pmet_C60CPT1_REV [cytosol] -> hexanoyl-CoA [cytosol] + L-carnitine [cytosol]
   Genes: CPT1A

180. Production of Adipoylcarnitine (arm)
   L-carnitine + Adipoyl Coenzyme A -> pmet_C6DCc  (cytosol)
   Genes: CPT1A or CPT1C or CPT1B

181. Production of Adipoylcarnitine (No1)
   0.0057438 prot_P50416 [extracellular] + pmet_C6DCc [cytosol] -> CoA [cytosol] + Adipoyl Carnitine [cytosol]
   Genes: CPT1A

182. Production of Adipoylcarnitine (reversible) (arm)
   CoA + Adipoyl Carnitine -> pmet_C6DCc_REV  (cytosol)
   Genes: CPT1A or CPT1C or CPT1B

183. Production of Adipoylcarnitine (reversible) (No1)
   0.0057438 prot_P50416 [extracellular] + pmet_C6DCc_REV [cytosol] -> L-carnitine [cytosol] + Adipoyl Coenzyme A [cytosol]
   Genes: CPT1A

184. Production of Suberylcarnitine (arm)
   L-carnitine + Suberyl Coenzyme A -> pmet_C8DCc  (cytosol)
   Genes: CPT1A or CPT1C or CPT1B

185. Production of Suberylcarnitine (No1)
   0.0057438 prot_P50416 [extracellular] + pmet_C8DCc [cytosol] -> CoA [cytosol] + Suberyl Carnitine [cytosol]
   Genes: CPT1A

186. Production of Suberylcarnitine (No2)
   0.0057438 prot_Q8TCG5 [extracellular] + pmet_C8DCc [cytosol] -> CoA [cytosol] + Suberyl Carnitine [cytosol]
   Genes: CPT1C

187. Production of Suberylcarnitine (No3)
   0.0057438 prot_Q92523 [extracellular] + pmet_C8DCc [cytosol] -> CoA [cytosol] + Suberyl Carnitine [cytosol]
   Genes: CPT1B

188. Formation of Dodecanedioyl Carnitine (arm)
   L-carnitine + Dodecanedioyl Coenzyme A -> pmet_FAOXC12DCc  (cytosol)
   Genes: CPT1A or CPT1C or CPT1B

189. Formation of Dodecanedioyl Carnitine (No1)
   0.0057438 prot_P50416 [extracellular] + pmet_FAOXC12DCc [cytosol] -> CoA [cytosol] + Dodecanedioyl Carnitine [cytosol]
   Genes: CPT1A

190. Formation of Dodecanedioyl Carnitine (reversible) (arm)
   CoA + Dodecanedioyl Carnitine -> pmet_FAOXC12DCc_REV  (cytosol)
   Genes: CPT1A or CPT1C or CPT1B

191. Formation of Dodecanedioyl Carnitine (reversible) (No1)
   0.0057438 prot_P50416 [extracellular] + pmet_FAOXC12DCc_REV [cytosol] -> L-carnitine [cytosol] + Dodecanedioyl Coenzyme A [cytosol]
   Genes: CPT1A

192. Malonylcoa->Malonylcarnitine (arm)
   L-carnitine + malonyl-CoA -> pmet_FAOXC3DC  (cytosol)
   Genes: CPT1A or CPT1C or CPT1B

193. Malonylcoa->Malonylcarnitine (No1)
   0.0057438 prot_P50416 [extracellular] + pmet_FAOXC3DC [cytosol] -> CoA [cytosol] + Malonyl Carnitine [cytosol]
   Genes: CPT1A

194. Malonylcoa->Malonylcarnitine (reversible) (arm)
   CoA + Malonyl Carnitine -> pmet_FAOXC3DC_REV  (cytosol)
   Genes: CPT1A or CPT1C or CPT1B

195. Malonylcoa->Malonylcarnitine (reversible) (No1)
   0.0057438 prot_P50416 [extracellular] + pmet_FAOXC3DC_REV [cytosol] -> L-carnitine [cytosol] + malonyl-CoA [cytosol]
   Genes: CPT1A

196. Succ->C4Dcc (arm)
   L-carnitine + succinyl-CoA -> pmet_FAOXC4C4DCc  (cytosol)
   Genes: CPT1A or CPT1C or CPT1B

197. Succ->C4Dcc (No1)
   0.0057438 prot_P50416 [extracellular] + pmet_FAOXC4C4DCc [cytosol] -> CoA [cytosol] + Succinyl Carnitine [cytosol]
   Genes: CPT1A

198. Succ->C4Dcc (reversible) (arm)
   CoA + Succinyl Carnitine -> pmet_FAOXC4C4DCc_REV  (cytosol)
   Genes: CPT1A or CPT1C or CPT1B

199. Succ->C4Dcc (reversible) (No1)
   0.0057438 prot_P50416 [extracellular] + pmet_FAOXC4C4DCc_REV [cytosol] -> L-carnitine [cytosol] + succinyl-CoA [cytosol]
   Genes: CPT1A

200. Production of Glutaryl Carnitine (arm)
   H+ + L-carnitine + glutaryl-CoA -> pmet_FAOXC5C5DCc  (cytosol)
   Genes: CPT1A or CPT1C or CPT1B

201. Production of Glutaryl Carnitine (No1)
   0.0057438 prot_P50416 [extracellular] + pmet_FAOXC5C5DCc [cytosol] -> CoA [cytosol] + Glutaryl Carnitine [cytosol]
   Genes: CPT1A

202. Production of Glutaryl Carnitine (reversible) (arm)
   CoA + Glutaryl Carnitine -> pmet_FAOXC5C5DCc_REV  (cytosol)
   Genes: CPT1A or CPT1C or CPT1B

203. Production of Glutaryl Carnitine (reversible) (No1)
   0.0057438 prot_P50416 [extracellular] + pmet_FAOXC5C5DCc_REV [cytosol] -> H+ [cytosol] + L-carnitine [cytosol] + glutaryl-CoA [cytosol]
   Genes: CPT1A

204. Transport of Glutaryl Coenzyme A from Mitochondria into Cytosol (reversible)
   glutaryl-CoA [cytosol] -> glutaryl-CoA [mitochondria]
   Genes: DBI

205. Transport of Glutaryl Coenzyme A from Mitochondria into Cytosol
   glutaryl-CoA [mitochondria] -> glutaryl-CoA [cytosol]
   Genes: DBI

206. (3-Hydroxyisovalerylcoa->3-Hydroxyisovalerylcarnitine) (arm)
   L-carnitine + 3-Hydroxyisovaleryl Coenzyme A -> pmet_FAOXC5OHc  (cytosol)
   Genes: CPT1A or CPT1C or CPT1B

207. (3-Hydroxyisovalerylcoa->3-Hydroxyisovalerylcarnitine) (No1)
   0.0057438 prot_P50416 [extracellular] + pmet_FAOXC5OHc [cytosol] -> CoA [cytosol] + 3-Hydroxy-Isovaleryl Carnitine [cytosol]
   Genes: CPT1A

208. (3-Hydroxyisovalerylcoa->3-Hydroxyisovalerylcarnitine) (reversible) (arm)
   CoA + 3-Hydroxy-Isovaleryl Carnitine -> pmet_FAOXC5OHc_REV  (cytosol)
   Genes: CPT1A or CPT1C or CPT1B

209. (3-Hydroxyisovalerylcoa->3-Hydroxyisovalerylcarnitine) (reversible) (No1)
   0.0057438 prot_P50416 [extracellular] + pmet_FAOXC5OHc_REV [cytosol] -> L-carnitine [cytosol] + 3-Hydroxyisovaleryl Coenzyme A [cytosol]
   Genes: CPT1A

210. Transport of 3-Hydroxyisovalerylcoa from Mitochondria into the Cytosol (reversible)
   3-Hydroxyisovaleryl Coenzyme A [cytosol] -> 3-Hydroxyisovaleryl Coenzyme A [mitochondria]
   Genes: DBI

211. Transport of 3-Hydroxyisovalerylcoa from Mitochondria into the Cytosol
   3-Hydroxyisovaleryl Coenzyme A [mitochondria] -> 3-Hydroxyisovaleryl Coenzyme A [cytosol]
   Genes: DBI

212. Transport of 11-Octadecenoyl Carnitine into the Mitochondrial Matrix (arm)
   L-carnitine + 11-Octadecenoyl Coenzyme A -> pmet_OCD11COACPT1  (cytosol)
   Genes: CPT1A or CPT1C or CPT1B

213. Transport of 11-Octadecenoyl Carnitine into the Mitochondrial Matrix (No1)
   0.0057438 prot_P50416 [extracellular] + pmet_OCD11COACPT1 [cytosol] -> CoA [cytosol] + 11-Octadecenoyl Carnitine [cytosol]
   Genes: CPT1A

214. Transport of 11-Octadecenoyl Carnitine into the Mitochondrial Matrix
   11-Octadecenoyl Carnitine [cytosol] -> 11-Octadecenoyl Carnitine [mitochondria]
   Genes: SLC25A20

215. Transport of 11-Octadecenoyl Carnitine into the Mitochondrial Matrix (reversible)
   11-Octadecenoyl Carnitine [mitochondria] -> 11-Octadecenoyl Carnitine [cytosol]
   Genes: SLC25A20

216. Transport of 11-Octadecenoyl Carnitine into the Mitochondrial Matrix (reversible) (arm)
   CoA + 11-Octadecenoyl Carnitine -> pmet_OCD11COACPT1_REV  (cytosol)
   Genes: CPT1A or CPT1C or CPT1B

217. Transport of 11-Octadecenoyl Carnitine into the Mitochondrial Matrix (reversible) (No1)
   0.0057438 prot_P50416 [extracellular] + pmet_OCD11COACPT1_REV [cytosol] -> L-carnitine [cytosol] + 11-Octadecenoyl Coenzyme A [cytosol]
   Genes: CPT1A

218. Transport of 11-Octadecenoyl Carnitine into the Mitochondrial Matrix (reversible) (No2)
   0.0057438 prot_Q8TCG5 [extracellular] + pmet_OCD11COACPT1_REV [cytosol] -> L-carnitine [cytosol] + 11-Octadecenoyl Coenzyme A [cytosol]
   Genes: CPT1C

219. Transport of 11-Octadecenoyl Carnitine into the Mitochondrial Matrix (reversible) (No3)
   0.0057438 prot_Q92523 [extracellular] + pmet_OCD11COACPT1_REV [cytosol] -> L-carnitine [cytosol] + 11-Octadecenoyl Coenzyme A [cytosol]
   Genes: CPT1B

220. Transport of 11-Octadecenoyl Carnitine into the Mitochondrial Matrix (No1)
   CoA [mitochondria] + 11-Octadecenoyl Carnitine [mitochondria] + 0.0057438 prot_P23786 [extracellular] -> L-carnitine [mitochondria] + 11-Octadecenoyl Coenzyme A [mitochondria]
   Genes: CPT2

221. C161 Transport into the Mitochondria (reversible) (No1)
   (2E)-hexadecenoyl-CoA [mitochondria] + L-carnitine [mitochondria] + 0.0057438 prot_P23786 [extracellular] -> CoA [mitochondria] + hexadecenoylcarnitine(9) [mitochondria]
   Genes: CPT2

222. C161 Transport into the Mitochondria (No1)
   CoA [mitochondria] + hexadecenoylcarnitine(9) [mitochondria] + 0.0057438 prot_P23786 [extracellular] -> (2E)-hexadecenoyl-CoA [mitochondria] + L-carnitine [mitochondria]
   Genes: CPT2

223. Beta Oxidation Fatty Acid (arm)
   (2E)-hexadecenoyl-CoA + 4 CoA + 3 FAD + 4 H2O + 4 NAD+ -> pmet_FAOXC161802m  (mitochondria)
   Genes: ACADM or ACADS

224. Beta Oxidation Fatty Acid (No1)
   1.4468e-05 prot_P11310 [extracellular] + pmet_FAOXC161802m [mitochondria] -> 4 acetyl-CoA [mitochondria] + 3 FADH2 [mitochondria] + 4 H+ [mitochondria] + 4 NADH [mitochondria] + octanoyl-CoA [mitochondria]
   Genes: ACADM

225. Acetyl Coenzyme A C-Acyltransferase (reversible) (arm)
   acetyl-CoA + Cis-6-Dodecenoyl Coenzyme A -> pmet_RE3006M_REV  (mitochondria)
   Genes: HADHA or HADHB or ACAA2

226. Acetyl Coenzyme A C-Acyltransferase (reversible) (No1)
   2.3837e-06 prot_P40939 [extracellular] + pmet_RE3006M_REV [mitochondria] -> CoA [mitochondria] + 3-Oxo-Cis-8-Tetradecenoyl Coenzyme A [mitochondria]
   Genes: HADHA

227. Acetyl Coenzyme A C-Acyltransferase (arm)
   CoA + 3-Oxo-Cis-8-Tetradecenoyl Coenzyme A -> pmet_RE3006M  (mitochondria)
   Genes: HADHA or HADHB or ACAA2

228. Acetyl Coenzyme A C-Acyltransferase (No1)
   2.3837e-06 prot_P40939 [extracellular] + pmet_RE3006M [mitochondria] -> acetyl-CoA [mitochondria] + Cis-6-Dodecenoyl Coenzyme A [mitochondria]
   Genes: HADHA

229. Acyl Coenzyme A Oxidase (No1)
   O2 [mitochondria] + Cis-6-Dodecenoyl Coenzyme A [mitochondria] + 12.8601 prot_Q15067 [extracellular] -> H2O2 [mitochondria] + trans,cis-lauro-2,6-dienoyl-CoA [mitochondria]
   Genes: ACOX1

230. Acetyl Coenzyme A C-Acyltransferase (No2)
   1.8769e-05 prot_P55084 [extracellular] + pmet_RE3006M [mitochondria] -> acetyl-CoA [mitochondria] + Cis-6-Dodecenoyl Coenzyme A [mitochondria]
   Genes: HADHB

231. Acetyl Coenzyme A C-Acyltransferase (No3)
   1.8769e-05 prot_P42765 [extracellular] + pmet_RE3006M [mitochondria] -> acetyl-CoA [mitochondria] + Cis-6-Dodecenoyl Coenzyme A [mitochondria]
   Genes: ACAA2

232. 3-Hydroxyacyl Coenzyme A Dehydrogenase (reversible) (arm)
   H+ + NADH + 3-Oxo-Cis-8-Tetradecenoyl Coenzyme A -> pmet_RE3005M_REV  (mitochondria)
   Genes: HSD17B10 or EHHADH or HSD17B4 or HADH

233. 3-Hydroxyacyl Coenzyme A Dehydrogenase (reversible) (No1)
   5.4466e-07 prot_Q99714 [extracellular] + pmet_RE3005M_REV [mitochondria] -> NAD+ [mitochondria] + (3S)-3-Hydroxy-Cis-8-Tetradecenoyl Coenzyme A [mitochondria]
   Genes: HSD17B10

234. 3-Hydroxyacyl Coenzyme A Dehydrogenase (arm)
   NAD+ + (3S)-3-Hydroxy-Cis-8-Tetradecenoyl Coenzyme A -> pmet_RE3005M  (mitochondria)
   Genes: HSD17B10 or EHHADH or HSD17B4 or HADH

235. 3-Hydroxyacyl Coenzyme A Dehydrogenase (No1)
   1.5288e-07 prot_Q99714 [extracellular] + pmet_RE3005M [mitochondria] -> H+ [mitochondria] + NADH [mitochondria] + 3-Oxo-Cis-8-Tetradecenoyl Coenzyme A [mitochondria]
   Genes: HSD17B10

236. 3-Hydroxyacyl Coenzyme A Dehydrogenase (No2)
   1.5288e-07 prot_Q08426 [extracellular] + pmet_RE3005M [mitochondria] -> H+ [mitochondria] + NADH [mitochondria] + 3-Oxo-Cis-8-Tetradecenoyl Coenzyme A [mitochondria]
   Genes: EHHADH

237. 3-Hydroxyacyl Coenzyme A Dehydrogenase (No3)
   1.4172e-06 prot_P51659 [extracellular] + pmet_RE3005M [mitochondria] -> H+ [mitochondria] + NADH [mitochondria] + 3-Oxo-Cis-8-Tetradecenoyl Coenzyme A [mitochondria]
   Genes: HSD17B4

238. 3-Hydroxyacyl Coenzyme A Dehydrogenase (No4)
   1.5288e-07 prot_Q16836 [extracellular] + pmet_RE3005M [mitochondria] -> H+ [mitochondria] + NADH [mitochondria] + 3-Oxo-Cis-8-Tetradecenoyl Coenzyme A [mitochondria]
   Genes: HADH

239. Enoyl Coenzyme A Hydratase (reversible) (arm)
   (3S)-3-Hydroxy-Cis-8-Tetradecenoyl Coenzyme A -> pmet_RE3004M_REV  (mitochondria)
   Genes: HADHA or EHHADH or ECHS1 or HADHB

240. Enoyl Coenzyme A Hydratase (reversible) (No1)
   2.3837e-06 prot_P40939 [extracellular] + pmet_RE3004M_REV [mitochondria] -> H2O [mitochondria] + Trans-2-Cis-8-Tetradecadienoyl Coenzyme A [mitochondria]
   Genes: HADHA

241. Dodecenoyl Coenzyme A Isomerase (arm)
   Trans-2-Cis-8-Tetradecadienoyl Coenzyme A -> pmet_RE3003M  (mitochondria)
   Genes: EHHADH or ECI1 or ECI2

242. Dodecenoyl Coenzyme A Isomerase (No1)
   1.5288e-07 prot_Q08426 [extracellular] + pmet_RE3003M [mitochondria] -> Trans-3-Cis-8-Tetradecadienoyl Coenzyme A [mitochondria]
   Genes: EHHADH

243. 2,4-Dienoyl Coenzyme A Reductase (NADPH) (reversible) (No1)
   NADP+ [mitochondria] + Trans-3-Cis-8-Tetradecadienoyl Coenzyme A [mitochondria] + 6.4094e-05 prot_Q16698 [extracellular] -> H+ [mitochondria] + NADPH [mitochondria] + Trans-2-Cis,Cis-4,8-Tetradecatrienoyl Coenzyme A [mitochondria]
   Genes: DECR1

244. 2,4-Dienoyl Coenzyme A Reductase (NADPH) (No1)
   H+ [mitochondria] + NADPH [mitochondria] + Trans-2-Cis,Cis-4,8-Tetradecatrienoyl Coenzyme A [mitochondria] + 2.924e-05 prot_Q16698 [extracellular] -> NADP+ [mitochondria] + Trans-3-Cis-8-Tetradecadienoyl Coenzyme A [mitochondria]
   Genes: DECR1

245. Dodecenoyl Coenzyme A Isomerase (reversible) (arm)
   Trans-3-Cis-8-Tetradecadienoyl Coenzyme A -> pmet_RE3003M_REV  (mitochondria)
   Genes: EHHADH or ECI1 or ECI2

246. Dodecenoyl Coenzyme A Isomerase (reversible) (No1)
   1.5288e-07 prot_Q08426 [extracellular] + pmet_RE3003M_REV [mitochondria] -> Trans-2-Cis-8-Tetradecadienoyl Coenzyme A [mitochondria]
   Genes: EHHADH

247. Enoyl Coenzyme A Hydratase (arm)
   H2O + Trans-2-Cis-8-Tetradecadienoyl Coenzyme A -> pmet_RE3004M  (mitochondria)
   Genes: HADHA or EHHADH or ECHS1 or HADHB

248. Enoyl Coenzyme A Hydratase (No1)
   2.3837e-06 prot_P40939 [extracellular] + pmet_RE3004M [mitochondria] -> (3S)-3-Hydroxy-Cis-8-Tetradecenoyl Coenzyme A [mitochondria]
   Genes: HADHA

249. Enoyl Coenzyme A Hydratase (No2)
   1.5288e-07 prot_Q08426 [extracellular] + pmet_RE3004M [mitochondria] -> (3S)-3-Hydroxy-Cis-8-Tetradecenoyl Coenzyme A [mitochondria]
   Genes: EHHADH

250. Enoyl Coenzyme A Hydratase (No3)
   4.9017e-08 prot_P30084 [extracellular] + pmet_RE3004M [mitochondria] -> (3S)-3-Hydroxy-Cis-8-Tetradecenoyl Coenzyme A [mitochondria]
   Genes: ECHS1

251. Enoyl Coenzyme A Hydratase (No4)
   1.8769e-05 prot_P55084 [extracellular] + pmet_RE3004M [mitochondria] -> (3S)-3-Hydroxy-Cis-8-Tetradecenoyl Coenzyme A [mitochondria]
   Genes: HADHB

252. Dodecenoyl Coenzyme A Isomerase (reversible) (No2)
   1.0175e-05 prot_P42126 [extracellular] + pmet_RE3003M_REV [mitochondria] -> Trans-2-Cis-8-Tetradecadienoyl Coenzyme A [mitochondria]
   Genes: ECI1

253. Dodecenoyl Coenzyme A Isomerase (reversible) (No3)
   1.0175e-05 prot_O75521 [extracellular] + pmet_RE3003M_REV [mitochondria] -> Trans-2-Cis-8-Tetradecadienoyl Coenzyme A [mitochondria]
   Genes: ECI2

254. RE3000M (reversible) (No1)
   Trans-2-Cis,Cis-4,8-Tetradecatrienoyl Coenzyme A [mitochondria] + 5.6805e-08 prot_Q13011 [extracellular] -> (3E,5Z,8Z)-Tetradecatrienoyl Coenzyme A [mitochondria]
   Genes: ECH1

255. RE3000M (No1)
   (3E,5Z,8Z)-Tetradecatrienoyl Coenzyme A [mitochondria] + 5.6805e-08 prot_Q13011 [extracellular] -> Trans-2-Cis,Cis-4,8-Tetradecatrienoyl Coenzyme A [mitochondria]
   Genes: ECH1

256. Dodecenoyl Coenzyme A Isomerase (reversible) (arm)
   (3E,5Z,8Z)-Tetradecatrienoyl Coenzyme A -> pmet_RE2999M_REV  (mitochondria)
   Genes: EHHADH or ECI1 or ECI2

257. Dodecenoyl Coenzyme A Isomerase (reversible) (No1)
   1.5288e-07 prot_Q08426 [extracellular] + pmet_RE2999M_REV [mitochondria] -> trans-2-cis,cis-5,8-tetradecatrienoyl-CoA [mitochondria]
   Genes: EHHADH

258. Dodecenoyl Coenzyme A Isomerase (arm)
   trans-2-cis,cis-5,8-tetradecatrienoyl-CoA -> pmet_RE2999M  (mitochondria)
   Genes: EHHADH or ECI1 or ECI2

259. Dodecenoyl Coenzyme A Isomerase (No1)
   1.5288e-07 prot_Q08426 [extracellular] + pmet_RE2999M [mitochondria] -> (3E,5Z,8Z)-Tetradecatrienoyl Coenzyme A [mitochondria]
   Genes: EHHADH

260. Dodecenoyl Coenzyme A Isomerase (No2)
   1.0175e-05 prot_P42126 [extracellular] + pmet_RE2999M [mitochondria] -> (3E,5Z,8Z)-Tetradecatrienoyl Coenzyme A [mitochondria]
   Genes: ECI1

261. Dodecenoyl Coenzyme A Isomerase (No3)
   1.0175e-05 prot_O75521 [extracellular] + pmet_RE2999M [mitochondria] -> (3E,5Z,8Z)-Tetradecatrienoyl Coenzyme A [mitochondria]
   Genes: ECI2

262. Dodecenoyl Coenzyme A Isomerase (reversible) (No2)
   1.0175e-05 prot_P42126 [extracellular] + pmet_RE2999M_REV [mitochondria] -> trans-2-cis,cis-5,8-tetradecatrienoyl-CoA [mitochondria]
   Genes: ECI1

263. Dodecenoyl Coenzyme A Isomerase (reversible) (No3)
   1.0175e-05 prot_O75521 [extracellular] + pmet_RE2999M_REV [mitochondria] -> trans-2-cis,cis-5,8-tetradecatrienoyl-CoA [mitochondria]
   Genes: ECI2

264. Dodecenoyl Coenzyme A Isomerase (No2)
   1.0175e-05 prot_P42126 [extracellular] + pmet_RE3003M [mitochondria] -> Trans-3-Cis-8-Tetradecadienoyl Coenzyme A [mitochondria]
   Genes: ECI1

265. Dodecenoyl Coenzyme A Isomerase (No3)
   1.0175e-05 prot_O75521 [extracellular] + pmet_RE3003M [mitochondria] -> Trans-3-Cis-8-Tetradecadienoyl Coenzyme A [mitochondria]
   Genes: ECI2

266. Enoyl Coenzyme A Hydratase (reversible) (No2)
   1.5288e-07 prot_Q08426 [extracellular] + pmet_RE3004M_REV [mitochondria] -> H2O [mitochondria] + Trans-2-Cis-8-Tetradecadienoyl Coenzyme A [mitochondria]
   Genes: EHHADH

267. Enoyl Coenzyme A Hydratase (reversible) (No3)
   4.9017e-08 prot_P30084 [extracellular] + pmet_RE3004M_REV [mitochondria] -> H2O [mitochondria] + Trans-2-Cis-8-Tetradecadienoyl Coenzyme A [mitochondria]
   Genes: ECHS1

268. Enoyl Coenzyme A Hydratase (reversible) (No4)
   1.8769e-05 prot_P55084 [extracellular] + pmet_RE3004M_REV [mitochondria] -> H2O [mitochondria] + Trans-2-Cis-8-Tetradecadienoyl Coenzyme A [mitochondria]
   Genes: HADHB

269. 3-Hydroxyacyl Coenzyme A Dehydrogenase (reversible) (No2)
   5.4466e-07 prot_Q08426 [extracellular] + pmet_RE3005M_REV [mitochondria] -> NAD+ [mitochondria] + (3S)-3-Hydroxy-Cis-8-Tetradecenoyl Coenzyme A [mitochondria]
   Genes: EHHADH

270. 3-Hydroxyacyl Coenzyme A Dehydrogenase (reversible) (No3)
   1.4172e-06 prot_P51659 [extracellular] + pmet_RE3005M_REV [mitochondria] -> NAD+ [mitochondria] + (3S)-3-Hydroxy-Cis-8-Tetradecenoyl Coenzyme A [mitochondria]
   Genes: HSD17B4

271. 3-Hydroxyacyl Coenzyme A Dehydrogenase (reversible) (No4)
   5.4466e-07 prot_Q16836 [extracellular] + pmet_RE3005M_REV [mitochondria] -> NAD+ [mitochondria] + (3S)-3-Hydroxy-Cis-8-Tetradecenoyl Coenzyme A [mitochondria]
   Genes: HADH

272. Acetyl Coenzyme A C-Acyltransferase (reversible) (No2)
   0.00019841 prot_P55084 [extracellular] + pmet_RE3006M_REV [mitochondria] -> CoA [mitochondria] + 3-Oxo-Cis-8-Tetradecenoyl Coenzyme A [mitochondria]
   Genes: HADHB

273. Acetyl Coenzyme A C-Acyltransferase (reversible) (No3)
   0.00019841 prot_P42765 [extracellular] + pmet_RE3006M_REV [mitochondria] -> CoA [mitochondria] + 3-Oxo-Cis-8-Tetradecenoyl Coenzyme A [mitochondria]
   Genes: ACAA2

274. Beta Oxidation of Med/Long Chain Fatty Acid (arm)
   3 CoA + 3 FAD + 3 H2O + 3 NAD+ + octanoyl-CoA -> pmet_FAOXC80  (mitochondria)
   Genes: ACADM or ACADS

275. Beta Oxidation of Med/Long Chain Fatty Acid (No1)
   1.4468e-05 prot_P11310 [extracellular] + pmet_FAOXC80 [mitochondria] -> 4 acetyl-CoA [mitochondria] + 3 FADH2 [mitochondria] + 3 H+ [mitochondria] + 3 NADH [mitochondria]
   Genes: ACADM

276. Beta Oxidation of Med/Long Chain Fatty Acid (No2)
   0.0027778 prot_P16219 [extracellular] + pmet_FAOXC80 [mitochondria] -> 4 acetyl-CoA [mitochondria] + 3 FADH2 [mitochondria] + 3 H+ [mitochondria] + 3 NADH [mitochondria]
   Genes: ACADS

277. Trans-Oct-2-Enoyl Coenzyme A Reductase (arm)
   NADP+ + octanoyl-CoA -> pmet_r0633  (mitochondria)
   Genes: PECR or MECR

278. Trans-Oct-2-Enoyl Coenzyme A Reductase (No1)
   8.7627e-05 prot_Q9BY49 [extracellular] + pmet_r0633 [mitochondria] -> (2E)-octenoyl-CoA [mitochondria] + H+ [mitochondria] + NADPH [mitochondria]
   Genes: PECR

279. Trans-Oct-2-Enoyl Coenzyme A Reductase (reversible) (arm)
   (2E)-octenoyl-CoA + H+ + NADPH -> pmet_r0633_REV  (mitochondria)
   Genes: PECR or MECR

280. Trans-Oct-2-Enoyl Coenzyme A Reductase (reversible) (No1)
   8.7627e-05 prot_Q9BY49 [extracellular] + pmet_r0633_REV [mitochondria] -> NADP+ [mitochondria] + octanoyl-CoA [mitochondria]
   Genes: PECR

281. Acyl-CoA Oxidase (arm)
   octanoyl-CoA + ubiquinone -> pmet_r1448  (mitochondria)
   Genes: ACOX3 or ACOX1

282. Acyl-CoA Oxidase (No1)
   8.0051e-05 prot_O15254 [extracellular] + pmet_r1448 [mitochondria] -> (2E)-octenoyl-CoA [mitochondria] + ubiquinol [mitochondria]
   Genes: ACOX3

283. Acyl-CoA Oxidase (No2)
   8.0051e-05 prot_Q15067 [extracellular] + pmet_r1448 [mitochondria] -> (2E)-octenoyl-CoA [mitochondria] + ubiquinol [mitochondria]
   Genes: ACOX1

284. Fatty Acid Beta Oxidation (C8->C6), Mitochondrial (No1)
   CoA [mitochondria] + FAD [mitochondria] + H2O [mitochondria] + NAD+ [mitochondria] + octanoyl-CoA [mitochondria] + 1.5288e-07 prot_P11310 [extracellular] + 1.5288e-07 prot_P30084 [extracellular] + 1.5288e-07 prot_Q16836 [extracellular] + 1.5288e-07 prot_P42765 [extracellular] -> acetyl-CoA [mitochondria] + FADH2 [mitochondria] + H+ [mitochondria] + hexanoyl-CoA [mitochondria] + NADH [mitochondria]
   Genes: ACADM and ECHS1 and HADH and ACAA2

285. Acyl-CoA Oxidase (arm)
   hexanoyl-CoA + ubiquinone -> pmet_r1450  (mitochondria)
   Genes: ACOX3 or ACOX1

286. Acyl-CoA Oxidase (No1)
   0.0031211 prot_O15254 [extracellular] + pmet_r1450 [mitochondria] -> (2E)-hexenoyl-CoA [mitochondria] + ubiquinol [mitochondria]
   Genes: ACOX3

287. Trans-Hex-2-Enoyl Coenzyme A Reductase (arm)
   (2E)-hexenoyl-CoA + H+ + NADPH -> pmet_r0791  (mitochondria)
   Genes: PECR or MECR

288. Trans-Hex-2-Enoyl Coenzyme A Reductase (No1)
   8.7627e-05 prot_Q9BY49 [extracellular] + pmet_r0791 [mitochondria] -> hexanoyl-CoA [mitochondria] + NADP+ [mitochondria]
   Genes: PECR

289. Fatty Acid Beta Oxidation (C6->C4), Mitochondrial (No1)
   CoA [mitochondria] + FAD [mitochondria] + H2O [mitochondria] + hexanoyl-CoA [mitochondria] + NAD+ [mitochondria] + 1.5288e-07 prot_P11310 [extracellular] + 1.5288e-07 prot_P30084 [extracellular] + 1.5288e-07 prot_Q16836 [extracellular] + 1.5288e-07 prot_P42765 [extracellular] -> acetyl-CoA [mitochondria] + butyryl-CoA [mitochondria] + FADH2 [mitochondria] + H+ [mitochondria] + NADH [mitochondria]
   Genes: ACADM and ECHS1 and HADH and ACAA2

290. Fatty Acid Beta Oxidation (C4->C2), Mitochondrial (No1)
   butyryl-CoA [mitochondria] + CoA [mitochondria] + FAD [mitochondria] + H2O [mitochondria] + NAD+ [mitochondria] + 1.5288e-07 prot_P16219 [extracellular] + 1.5288e-07 prot_P30084 [extracellular] + 1.5288e-07 prot_Q16836 [extracellular] + 1.5288e-07 prot_P42765 [extracellular] -> 2 acetyl-CoA [mitochondria] + FADH2 [mitochondria] + H+ [mitochondria] + NADH [mitochondria]
   Genes: ACADS and ECHS1 and HADH and ACAA2

291. Trans-Hex-2-Enoyl Coenzyme A Reductase (reversible) (arm)
   hexanoyl-CoA + NADP+ -> pmet_r0791_REV  (mitochondria)
   Genes: PECR or MECR

292. Trans-Hex-2-Enoyl Coenzyme A Reductase (reversible) (No1)
   8.7627e-05 prot_Q9BY49 [extracellular] + pmet_r0791_REV [mitochondria] -> (2E)-hexenoyl-CoA [mitochondria] + H+ [mitochondria] + NADPH [mitochondria]
   Genes: PECR

293. Fatty Acid Beta Oxidation (C6:1->C4:0), Mitochondrial (No1)
   (2E)-hexenoyl-CoA [mitochondria] + CoA [mitochondria] + H2O [mitochondria] + NAD+ [mitochondria] + 1.5288e-07 prot_P30084 [extracellular] + 1.5288e-07 prot_Q16836 [extracellular] + 1.5288e-07 prot_P42765 [extracellular] -> acetyl-CoA [mitochondria] + butyryl-CoA [mitochondria] + H+ [mitochondria] + NADH [mitochondria]
   Genes: ECHS1 and HADH and ACAA2

294. Trans-Hex-2-Enoyl Coenzyme A Reductase (reversible) (No2)
   2.4802e-06 prot_Q9BV79 [extracellular] + pmet_r0791_REV [mitochondria] -> (2E)-hexenoyl-CoA [mitochondria] + H+ [mitochondria] + NADPH [mitochondria]
   Genes: MECR

295. Trans-Hex-2-Enoyl Coenzyme A Reductase (No2)
   0.0016244 prot_Q9BV79 [extracellular] + pmet_r0791 [mitochondria] -> hexanoyl-CoA [mitochondria] + NADP+ [mitochondria]
   Genes: MECR

296. Acyl-CoA Oxidase (No2)
   0.0031211 prot_Q15067 [extracellular] + pmet_r1450 [mitochondria] -> (2E)-hexenoyl-CoA [mitochondria] + ubiquinol [mitochondria]
   Genes: ACOX1

297. Trans-Oct-2-Enoyl Coenzyme A Reductase (reversible) (No2)
   0.0016244 prot_Q9BV79 [extracellular] + pmet_r0633_REV [mitochondria] -> NADP+ [mitochondria] + octanoyl-CoA [mitochondria]
   Genes: MECR

298. Trans-Oct-2-Enoyl Coenzyme A Reductase (No2)
   2.9301e-06 prot_Q9BV79 [extracellular] + pmet_r0633 [mitochondria] -> (2E)-octenoyl-CoA [mitochondria] + H+ [mitochondria] + NADPH [mitochondria]
   Genes: MECR

299. Beta Oxidation Fatty Acid (No2)
   6.825e-06 prot_P16219 [extracellular] + pmet_FAOXC161802m [mitochondria] -> 4 acetyl-CoA [mitochondria] + 3 FADH2 [mitochondria] + 4 H+ [mitochondria] + 4 NADH [mitochondria] + octanoyl-CoA [mitochondria]
   Genes: ACADS

300. Trans-Hexadec-2-Enoyl Coenzyme A Reductase (reversible) (arm)
   (2E)-hexadecenoyl-CoA + H+ + NADPH -> pmet_r0309_REV  (mitochondria)
   Genes: PECR or MECR

301. Trans-Hexadec-2-Enoyl Coenzyme A Reductase (reversible) (No1)
   8.7627e-05 prot_Q9BY49 [extracellular] + pmet_r0309_REV [mitochondria] -> NADP+ [mitochondria] + palmitoyl-CoA [mitochondria]
   Genes: PECR

302. Beta Oxidation of Long Chain Fatty Acid (arm)
   7 CoA + 7 FAD + 7 H2O + 7 NAD+ + palmitoyl-CoA -> pmet_FAOXC160  (mitochondria)
   Genes: ACADM or ACADS

303. Beta Oxidation of Long Chain Fatty Acid (No1)
   1.4468e-05 prot_P11310 [extracellular] + pmet_FAOXC160 [mitochondria] -> 8 acetyl-CoA [mitochondria] + 7 FADH2 [mitochondria] + 7 H+ [mitochondria] + 7 NADH [mitochondria]
   Genes: ACADM

304. Beta Oxidation of Long Chain Fatty Acid (No2)
   6.825e-06 prot_P16219 [extracellular] + pmet_FAOXC160 [mitochondria] -> 8 acetyl-CoA [mitochondria] + 7 FADH2 [mitochondria] + 7 H+ [mitochondria] + 7 NADH [mitochondria]
   Genes: ACADS

305. Beta Oxidation of Long Chain Fatty Acid (arm)
   4 CoA + 4 FAD + 4 H2O + 4 NAD+ + palmitoyl-CoA -> pmet_FAOXC16080m  (mitochondria)
   Genes: ACADM or ACADS

306. Beta Oxidation of Long Chain Fatty Acid (No1)
   1.4468e-05 prot_P11310 [extracellular] + pmet_FAOXC16080m [mitochondria] -> 4 acetyl-CoA [mitochondria] + 4 FADH2 [mitochondria] + 4 H+ [mitochondria] + 4 NADH [mitochondria] + octanoyl-CoA [mitochondria]
   Genes: ACADM

307. Beta Oxidation of Long Chain Fatty Acid (No2)
   6.825e-06 prot_P16219 [extracellular] + pmet_FAOXC16080m [mitochondria] -> 4 acetyl-CoA [mitochondria] + 4 FADH2 [mitochondria] + 4 H+ [mitochondria] + 4 NADH [mitochondria] + octanoyl-CoA [mitochondria]
   Genes: ACADS

308. Trans-Hexadec-2-Enoyl Coenzyme A Reductase (arm)
   NADP+ + palmitoyl-CoA -> pmet_r0309  (mitochondria)
   Genes: PECR or MECR

309. Trans-Hexadec-2-Enoyl Coenzyme A Reductase (No1)
   8.7627e-05 prot_Q9BY49 [extracellular] + pmet_r0309 [mitochondria] -> (2E)-hexadecenoyl-CoA [mitochondria] + H+ [mitochondria] + NADPH [mitochondria]
   Genes: PECR

310. Trans-Hexadec-2-Enoyl Coenzyme A Reductase (No2)
   2.9301e-06 prot_Q9BV79 [extracellular] + pmet_r0309 [mitochondria] -> (2E)-hexadecenoyl-CoA [mitochondria] + H+ [mitochondria] + NADPH [mitochondria]
   Genes: MECR

311. Palmitoyl Coenzyme A:Oxygen 2-Oxidoreductase (arm)
   palmitoyl-CoA + ubiquinone -> pmet_r0310  (mitochondria)
   Genes: ACADVL or ACOX3 or ACADM or ACOX1

312. Palmitoyl Coenzyme A:Oxygen 2-Oxidoreductase (No1)
   0.00012801 prot_P49748 [extracellular] + pmet_r0310 [mitochondria] -> (2E)-hexadecenoyl-CoA [mitochondria] + ubiquinol [mitochondria]
   Genes: ACADVL

313. Palmitoyl Coenzyme A:Oxygen 2-Oxidoreductase (No2)
   3.5613e-06 prot_O15254 [extracellular] + pmet_r0310 [mitochondria] -> (2E)-hexadecenoyl-CoA [mitochondria] + ubiquinol [mitochondria]
   Genes: ACOX3

314. Palmitoyl Coenzyme A:Oxygen 2-Oxidoreductase (No3)
   1.4468e-05 prot_P11310 [extracellular] + pmet_r0310 [mitochondria] -> (2E)-hexadecenoyl-CoA [mitochondria] + ubiquinol [mitochondria]
   Genes: ACADM

315. Palmitoyl Coenzyme A:Oxygen 2-Oxidoreductase (No4)
   3.5613e-06 prot_Q15067 [extracellular] + pmet_r0310 [mitochondria] -> (2E)-hexadecenoyl-CoA [mitochondria] + ubiquinol [mitochondria]
   Genes: ACOX1

316. Fatty Acid Beta Oxidation (C16->C14), Mitochondrial (No1)
   CoA [mitochondria] + FAD [mitochondria] + H2O [mitochondria] + NAD+ [mitochondria] + palmitoyl-CoA [mitochondria] + 1.8769e-05 prot_P49748 [extracellular] + 1.8769e-05 prot_P40939 [extracellular] + 1.8769e-05 prot_P55084 [extracellular] -> acetyl-CoA [mitochondria] + FADH2 [mitochondria] + H+ [mitochondria] + myristoyl-CoA [mitochondria] + NADH [mitochondria]
   Genes: ACADVL and HADHA and HADHB

317. Beta Oxidation of Long Chain Fatty Acid (arm)
   6 CoA + 6 FAD + 6 H2O + myristoyl-CoA + 6 NAD+ -> pmet_FAOXC140  (mitochondria)
   Genes: ACADM or ACADS

318. Beta Oxidation of Long Chain Fatty Acid (No1)
   1.4468e-05 prot_P11310 [extracellular] + pmet_FAOXC140 [mitochondria] -> 7 acetyl-CoA [mitochondria] + 6 FADH2 [mitochondria] + 6 H+ [mitochondria] + 6 NADH [mitochondria]
   Genes: ACADM

319. Beta Oxidation of Long Chain Fatty Acid (No2)
   6.825e-06 prot_P16219 [extracellular] + pmet_FAOXC140 [mitochondria] -> 7 acetyl-CoA [mitochondria] + 6 FADH2 [mitochondria] + 6 H+ [mitochondria] + 6 NADH [mitochondria]
   Genes: ACADS

320. Trans-Tetradec-2-Enoyl Coenzyme A Reductase (arm)
   myristoyl-CoA + NADP+ -> pmet_r0652  (mitochondria)
   Genes: PECR or MECR

321. Trans-Tetradec-2-Enoyl Coenzyme A Reductase (No1)
   8.7627e-05 prot_Q9BY49 [extracellular] + pmet_r0652 [mitochondria] -> (2E)-tetradecenoyl-CoA [mitochondria] + H+ [mitochondria] + NADPH [mitochondria]
   Genes: PECR

322. Trans-Tetradec-2-Enoyl Coenzyme A Reductase (reversible) (arm)
   (2E)-tetradecenoyl-CoA + H+ + NADPH -> pmet_r0652_REV  (mitochondria)
   Genes: PECR or MECR

323. Trans-Tetradec-2-Enoyl Coenzyme A Reductase (reversible) (No1)
   8.7627e-05 prot_Q9BY49 [extracellular] + pmet_r0652_REV [mitochondria] -> myristoyl-CoA [mitochondria] + NADP+ [mitochondria]
   Genes: PECR

324. Acyl-CoA Oxidase (arm)
   myristoyl-CoA + ubiquinone -> pmet_r1449  (mitochondria)
   Genes: ACOX3 or ACOX1

Subsystem: Fatty acid oxidation